One subsystem of 84112.3 (emmamglass/Bacterial_Pathogens_GENRE_Database), a genome-scale metabolic model of Eggerthella lenta: 17 reactions and 21 genes.
The model file names no subsystems; reactions are grouped by the subsystem or pathway that their identifiers have in BiGG, VMH, KEGG or MetaCyc, so a group may be only a fragment of its pathway.
Gene identifiers with a prefix, such as ele:Elen_2253, appear to be sequence matches in KEGG and can belong to other species.

reaction | equation | compartment | EC | gene rule | PMID
3-Mercaptolactate:NAD+ oxidoreductase | 3-Mercaptolactate + NAD <=> Mercaptopyruvate + NADH + H+ | cytosol | 1.1.1.27 | ele:Elen_2253 | -
CGT | L-Glutamate + Mercaptopyruvate <=> 2-Oxoglutarate + L-Cysteine | cytosol | 2.6.1.1, 2.6.1.3 | ele:Elen_0186 or tna:CTN_1319 | -
L-Cysteate:2-oxoglutarate aminotransferase | L-Cysteate + 2-Oxoglutarate <=> 3-Sulfopyruvate + L-Glutamate | cytosol | 2.6.1.1 | ele:Elen_0186 or tna:CTN_1319 | -
3-Sulfino-L-Alanine:2-Oxoglutarate Aminotransferase | 3-Sulfinoalanine + 2-Oxoglutarate <=> 3-Sulfinopyruvate + L-Glutamate | cytosol | 2.6.1.1 | ele:Elen_0186 or tna:CTN_1319 | -
(R)-2-hydroxyacid:NAD+ oxidoreductase | (2R)-3-Sulfolactate + NAD <=> NADH + H+ + 3-Sulfopyruvate | cytosol | 1.1.1.272, 1.1.1.337 | ele:Elen_1140 | -
L-Cysteine Hydrogen-Sulfide-Lyase (Deaminating; Pyruvate-Forming) | L-Cysteine + H2O => H2S + NH3 + Pyruvate + H+ | cytosol | 4.1.99.1, 4.4.1.1, 4.4.1.28 | mjh:JH146_0918 | -
O-Acetyl-L-Homoserine:Hydrogen Sulfide S-(3-Amino-3-Carboxypropyl)Transferase | O-Acetyl-L-homoserine + H2S => Acetate + Homocysteine | cytosol | 2.5.1.49, 4.2.99.10 | aeq:AEQU_1955 or ele:Elen_0295 | -
5-Methyltetrahydrofolate:L-homocysteine S-methyltransferase | Homocysteine + 5-Methyltetrahydrofolate <=> L-Methionine + Tetrahydrofolate | cytosol | 2.1.1.13 | ele:Elen_2573 or daa:AKL17_2636 or cagg:HYG79_03480 | -
Methionine Adenosyltransferase | H2O + ATP + L-Methionine => Phosphate + PPi + S-Adenosyl-L-methionine + H+ | cytosol | 2.5.1.6 | ele:Elen_1306 | -
DNA (cytosine-5-)-methyltransferase | DNA cytosine + S-Adenosyl-L-methionine <=> DNA 5-methylcytosine + S-Adenosyl-homocysteine + H+ | cytosol | 2.1.1.37 | amij:EQM06_00700 or dsw:QR90_05065 or ral:Rumal_2514 | -
ADENOSYLHOMOCYSTEINASE-RXN | H2O + S-Adenosyl-homocysteine <=> Homocysteine + Adenosine | cytosol | 3.3.1.1 | ele:Elen_1209 | -
Cysteine Synthase | H2S + O-Acetyl-L-serine => Acetate + L-Cysteine | cytosol | 2.5.1.47, 2.5.1.65 | ele:Elen_2286 | -
L-Serine hydro-lyase (deaminating) | L-Serine <=> Dehydroalanine + H2O | cytosol | 4.3.1.17 | ele:Elen_0952 | -
Serine Acetyltransferase | Acetyl-CoA + L-Serine <=> O-Acetyl-L-serine + CoA | cytosol | 2.3.1.30 | ele:Elen_2236 or cmed:FE773_06795 | -
5-Methylthio-5-deoxy-D-ribose-1-phosphate ketol-isomerase | methylthioribose-1-phosphate <=> methylthioribulose-1-phosphate | cytosol | 5.3.1.23 | ele:Elen_1400 | -
Homoserine O-Succinyltransferase | Succinyl-CoA + L-Homoserine => O-Succinyl-L-homoserine + CoA | cytosol | 2.3.1.46 | ele:Elen_0294 | -
Acetyl-CoA:L-homoserine O-acetyltransferase | Acetyl-CoA + L-Homoserine => CoA + O-Acetyl-L-homoserine | cytosol | 2.3.1.31 | ele:Elen_0294 | -

Genes: mjh:JH146_0918, ele:Elen_2253, ele:Elen_2573, daa:AKL17_2636, cagg:HYG79_03480, ele:Elen_0186, tna:CTN_1319, ele:Elen_0952, ele:Elen_1306, amij:EQM06_00700, dsw:QR90_05065, ral:Rumal_2514, ele:Elen_2236, cmed:FE773_06795, aeq:AEQU_1955, ele:Elen_0295, ele:Elen_1140, ele:Elen_1209, ele:Elen_1400, ele:Elen_2286, ele:Elen_0294

Subsystem: Cysteine and methionine metabolism